B_longum_NCC2705 (cumbof/muODE): L-arginine biosynthesis IV (archaebacteria)
Organism: an organism or community that the file does not name
5 reactions and 5 genes.

1. hydrogen-carbonate:L-glutamine amido-ligase (ADP-forming, carbamate-phosphorylating) (rxn00414_c0), EC 6.3.5.5
   H2O + 2 ATP + L-Glutamine + H2CO3 -> 2 H+ + 2 ADP + Phosphate + L-Glutamate + Carbamoylphosphate  (cytosol)
   Genes: NC_004307_2_68 and NC_004307_2_69
   KEGG R00575; MetaNetX MNXR96485

2. Carbamoyl-phosphate:L-ornithine carbamoyltransferase (rxn01019_c0), EC 2.1.3.3
   Carbamoylphosphate + Ornithine -> H+ + Phosphate + Citrulline  (cytosol)
   Genes: NC_004307_2_756
   KEGG R01398; MetaNetX MNXR102137

3. L-Citrulline:L-aspartate ligase (AMP-forming) (rxn01434_c0), EC 6.3.4.5
   ATP + L-Aspartate + Citrulline -> 2 H+ + AMP + PPi + L-Argininosuccinate  (cytosol)
   Genes: NC_004307_2_754
   MetaNetX MNXR95949

4. 2-(Nomega-L-arginino)succinate arginine-lyase (fumarate-forming) (rxn00802_c0), EC 4.3.2.1
   L-Argininosuccinate <-> Fumarate + L-Arginine  (cytosol)
   Genes: NC_004307_2_753
   MetaNetX MNXR95948

5. rxn07456 (rxn07456_c0), EC 6.3.5.5
   2 ATP + NH3 + H2CO3 -> 2 H+ + 2 ADP + Phosphate + Carbamoylphosphate  (cytosol)
   Genes: NC_004307_2_68 and NC_004307_2_69
   KEGG R07641; MetaNetX MNXR96486